A KEGG organism pathway
Organism: Sinorhizobium prairiense (Prokaryotes > Bacteria > Alphaproteobacteria > Sinorhizobium)
Genes are placed on KEGG's reference pathway by orthology. The organism may not use every step.
Only part of this genome's gene assignments is listed here.

[Reaction sequence 1]
1) beta-D-Glucose 6-phosphate <=> D-Glucono-1,5-lactone 6-phosphate. beta-D-Glucose 6-phosphate + NADP+ <=> D-Glucono-1,5-lactone 6-phosphate + NADPH + H+ (R02736, EC 1.1.1.363, 1.1.1.49). Catalysed by glucose-6-phosphate 1-dehydrogenase: zwf (N0Q91_14500). Alternatively: beta-D-Glucose 6-phosphate + NAD+ <=> D-Glucono-1,5-lactone 6-phosphate + NADH + H+ (R10907, EC 1.1.1.363). Catalysed by glucose-6-phosphate 1-dehydrogenase: zwf.
2) D-Glucono-1,5-lactone 6-phosphate <=> 6-Phospho-D-gluconate. D-Glucono-1,5-lactone 6-phosphate + H2O <=> 6-Phospho-D-gluconate (R02035, EC 3.1.1.31). Catalysed by 6-phosphogluconolactonase: pgl (N0Q91_14505).
3) 6-Phospho-D-gluconate <=> D-Ribulose 5-phosphate. 6-Phospho-D-gluconate + NADP+ <=> D-Ribulose 5-phosphate + CO2 + NADPH + H+ (R01528, EC 1.1.1.44). Catalysed by 6-phosphogluconate dehydrogenase: gndA (N0Q91_07845). Alternatively: 6-Phospho-D-gluconate + NAD+ <=> D-Ribulose 5-phosphate + CO2 + NADH + H+ (R10221, EC 1.1.1.343). Catalysed by 6-phosphogluconate dehydrogenase: gndA.

[Reaction sequence 2 (genes listed for only part of it)]
1) D-Fructose 6-phosphate + D-Glyceraldehyde 3-phosphate <=> D-Erythrose 4-phosphate + D-Xylulose 5-phosphate (R01067, EC 2.2.1.1). Catalysed by transketolase: tkt (N0Q91_03835), tkt (N0Q91_26805).
2) D-Erythrose 4-phosphate + D-Fructose 6-phosphate <=> Sedoheptulose 7-phosphate + D-Glyceraldehyde 3-phosphate. Sedoheptulose 7-phosphate + D-Glyceraldehyde 3-phosphate <=> D-Erythrose 4-phosphate + D-Fructose 6-phosphate (R08575, EC 2.2.1.2). Catalysed by transaldolase: fsa (N0Q91_19240).
3) Sedoheptulose 7-phosphate + D-Glyceraldehyde 3-phosphate <=> D-Ribose 5-phosphate + D-Xylulose 5-phosphate (R01641, EC 2.2.1.1). Catalysed by transketolase: tkt.
4) D-Xylulose 5-phosphate <=> D-Ribulose 5-phosphate. Reaction R01529.
5) D-Ribulose 5-phosphate <=> D-Ribose 5-phosphate. D-Ribose 5-phosphate <=> D-Ribulose 5-phosphate (R01056, EC 5.3.1.6). Catalysed by ribose 5-phosphate isomerase A: rpiA (N0Q91_08260); ribose 5-phosphate isomerase B: rpiB (N0Q91_27645).

[Reaction sequence 3]
1) Nitrate <=> Nitrite. Nitrite + Acceptor + H2O <=> Nitrate + Reduced acceptor (R00798, EC 1.7.99.-). Catalysed by nitrate reductase (cytochrome): napA (N0Q91_22925).
2) Nitrite <=> Ammonia. Ammonia + 3 NAD+ + 2 H2O <=> Nitrite + 3 NADH + 3 H+ (R00787, EC 1.7.1.4). Catalysed by nitrite reductase [NAD(P)H] large subunit: nirB (N0Q91_23545). Alternatively: Ammonia + 3 NADP+ + 2 H2O <=> Nitrite + 3 NADPH + 3 H+ (R00789, EC 1.7.1.4). Catalysed by nitrite reductase [NAD(P)H] large subunit: nirB.

[Reaction sequence 4 (genes listed for only part of it)]
1) beta-D-Glucose 6-phosphate <=> D-Glucono-1,5-lactone 6-phosphate. Reaction R02736 (zwf), as in step 1 of reaction sequence 1. Alternatively: Reaction R10907 (zwf), as in step 1 of reaction sequence 1.
2) D-Glucono-1,5-lactone 6-phosphate <=> 6-Phospho-D-gluconate. Reaction R02035 (pgl), as in step 2 of reaction sequence 1.
3) 6-Phospho-D-gluconate <=> D-Ribulose 5-phosphate. Reaction R01528 (gndA), as in step 3 of reaction sequence 1. Alternatively: Reaction R10221 (gndA), as in step 3 of reaction sequence 1.
4) D-Ribulose 5-phosphate <=> D-Xylulose 5-phosphate. Reaction R01529.
5) From the product of step 3: D-Ribulose 5-phosphate <=> D-Ribose 5-phosphate. Reaction R01056 (rpiA, rpiB), as in step 5 of reaction sequence 2.
6) D-Ribose 5-phosphate + D-Xylulose 5-phosphate <=> Sedoheptulose 7-phosphate + D-Glyceraldehyde 3-phosphate. Reaction R01641 (tkt), as in step 3 of reaction sequence 2.
7) Sedoheptulose 7-phosphate + D-Glyceraldehyde 3-phosphate <=> D-Erythrose 4-phosphate + D-Fructose 6-phosphate. Reaction R08575 (fsa), as in step 2 of reaction sequence 2.
8) D-Erythrose 4-phosphate + D-Xylulose 5-phosphate <=> D-Fructose 6-phosphate + D-Glyceraldehyde 3-phosphate. Reaction R01067 (tkt), as in step 1 of reaction sequence 2.
9) D-Fructose 6-phosphate <=> alpha-D-Glucose 6-phosphate. alpha-D-Glucose 6-phosphate <=> D-Fructose 6-phosphate (R13199, EC 5.3.1.9). Catalysed by glucose-6-phosphate isomerase: pgi (N0Q91_01505).
10) alpha-D-Glucose 6-phosphate <=> beta-D-Glucose 6-phosphate (R02739, EC 5.3.1.9). Catalysed by glucose-6-phosphate isomerase: pgi.

[Reaction sequence 5 (genes listed for only part of it)]
1) Ectoine <=> N(alpha)-Acetyl-L-2,4-diaminobutyrate. Ectoine + H2O <=> N(alpha)-Acetyl-L-2,4-diaminobutyrate (R09800, EC 3.5.4.44). Catalysed by ectoine hydrolase: doeA (N0Q91_27935).
2) N(alpha)-Acetyl-L-2,4-diaminobutyrate <=> L-2,4-Diaminobutanoate. N(alpha)-Acetyl-L-2,4-diaminobutyrate + H2O <=> L-2,4-Diaminobutanoate + Acetate (R09801, EC 3.5.1.125). Catalysed by N2-acetyl-L-2,4-diaminobutanoate deacetylase: doeB (N0Q91_27940).
3) L-2,4-Diaminobutanoate <=> L-Aspartate 4-semialdehyde. Reaction R06977.
4) L-Aspartate 4-semialdehyde <=> L-Aspartate. Reaction R09805.

[Further reactions]
* Acetyl-CoA <=> Malonyl-CoA. ATP + Acetyl-CoA + HCO3- <=> ADP + Orthophosphate + Malonyl-CoA (R00742, EC 6.4.1.2). Catalysed by acetyl-CoA carboxylase carboxyl transferase subunit beta: accD (N0Q91_17770); acetyl-CoA carboxylase biotin carboxyl carrier protein: accB (N0Q91_11170).
* 3-Hydroxypropionyl-CoA <=> Propenoyl-CoA. 3-Hydroxypropionyl-CoA <=> Propenoyl-CoA + H2O (R03045, EC 4.2.1.17). Catalysed by enoyl-CoA hydratase: N0Q91_16100.
* (R)-Methylmalonyl-CoA <=> Succinyl-CoA (R00833, EC 5.4.99.2). Catalysed by methylmalonyl-CoA mutase: scpA (N0Q91_25095).
* Succinate <=> Fumarate. Quinone + Succinate <=> Hydroquinone + Fumarate (R02164, EC 1.3.5.1). Catalysed by succinate dehydrogenase flavoprotein subunit: sdhA (N0Q91_19100); succinate dehydrogenase membrane anchor subunit: sdhD (N0Q91_19095).
* L-Malyl-CoA <=> Acetyl-CoA + Glyoxylate (R00473, EC 4.1.3.24). Catalysed by malyl-CoA/(S)-citramalyl-CoA lyase: N0Q91_22890.
* Propanoyl-CoA <=> L-erythro-3-Methylmalyl-CoA. Propanoyl-CoA + Glyoxylate <=> L-erythro-3-Methylmalyl-CoA (R00934, EC 4.1.3.24). Catalysed by malyl-CoA/(S)-citramalyl-CoA lyase: N0Q91_22890.
* (3S)-Citramalyl-CoA <=> Acetyl-CoA + Pyruvate (R00237, EC 4.1.3.25). Catalysed by malyl-CoA/(S)-citramalyl-CoA lyase: N0Q91_22890.
* Crotonoyl-CoA <=> (S)-3-Hydroxybutanoyl-CoA. (S)-3-Hydroxybutanoyl-CoA <=> Crotonoyl-CoA + H2O (R03026, EC 4.2.1.17). Catalysed by enoyl-CoA hydratase: N0Q91_16100.
* Pyruvate <=> Phosphoenolpyruvate. ATP + Pyruvate + Orthophosphate <=> AMP + Phosphoenolpyruvate + Diphosphate (R00206, EC 2.7.9.1). Catalysed by pyruvate, orthophosphate dikinase: ppdK (N0Q91_13245).
* Pyruvate <=> Oxaloacetate. ATP + Pyruvate + HCO3- <=> ADP + Orthophosphate + Oxaloacetate (R00344, EC 6.4.1.1). Catalysed by pyruvate carboxylase: pyc (N0Q91_18195).
* Oxaloacetate <=> (S)-Malate. (S)-Malate + NAD+ <=> Oxaloacetate + NADH + H+ (R00342, EC 1.1.1.37). Catalysed by malate dehydrogenase: mdh (N0Q91_19175).
* Succinate <=> Succinyl-CoA. ATP + Succinate + CoA <=> ADP + Orthophosphate + Succinyl-CoA (R00405, EC 6.2.1.5). Catalysed by succinyl-CoA synthetase alpha subunit: sucD (N0Q91_19185); succinyl-CoA synthetase beta subunit: sucC (N0Q91_19180).
* Oxaloacetate + Acetyl-CoA <=> Citrate. Citrate + CoA <=> Acetyl-CoA + H2O + Oxaloacetate (R00351, EC 2.3.3.1). Catalysed by citrate synthase: gltA (N0Q91_10195).
* 2-Oxoglutarate <=> L-Glutamate. L-Glutamate + NADP+ + H2O <=> 2-Oxoglutarate + Ammonia + NADPH + H+ (R00248, EC 1.4.1.13, 1.4.1.4). Catalysed by glutamate dehydrogenase (NADP+): gdhA (N0Q91_21770); glutamate synthase (NADPH) large chain: gltB (N0Q91_03535); glutamate synthase (NADPH) small chain: N0Q91_03540.
* 3-Phospho-D-glyceroyl phosphate <=> D-Glyceraldehyde 3-phosphate. D-Glyceraldehyde 3-phosphate + Orthophosphate + NAD+ <=> 3-Phospho-D-glyceroyl phosphate + NADH + H+ (R01061, EC 1.2.1.12). Catalysed by glyceraldehyde 3-phosphate dehydrogenase (phosphorylating): gap (N0Q91_03830).
* D-Glyceraldehyde 3-phosphate <=> Glycerone phosphate (R01015, EC 5.3.1.1). Catalysed by triosephosphate isomerase (TIM): tpiA (N0Q91_10570).
* (S)-2-Hydroxyglutarate <=> 2-Oxoglutarate. (S)-2-Hydroxyglutarate + Quinone <=> 2-Oxoglutarate + Hydroquinone (R12217, EC 1.1.5.13). Catalysed by (S)-2-hydroxyglutarate dehydrogenase: lhgO (N0Q91_26325).
* L-2-Aminoadipate 6-semialdehyde <=> L-2-Aminoadipate (R13037). Catalysed by L-aminoadipate-semialdehyde dehydrogenase: N0Q91_18155.
* trans-Cinnamate <=> cis-3-(3-Carboxyethenyl)-3,5-cyclohexadiene-1,2-diol. trans-Cinnamate + Oxygen + NADH + H+ <=> cis-3-(3-Carboxyethenyl)-3,5-cyclohexadiene-1,2-diol + NAD+ (R06783, EC 1.14.12.19). Catalysed by 3-phenylpropionate/trans-cinnamate dioxygenase ferredoxin reductase component: N0Q91_13940.
* Phenylacetyl-CoA <=> 2-(1,2-Epoxy-1,2-dihydrophenyl)acetyl-CoA. Phenylacetyl-CoA + Oxygen + NADPH + H+ <=> 2-(1,2-Epoxy-1,2-dihydrophenyl)acetyl-CoA + H2O + NADP+ (R09838, EC 1.14.13.149). Catalysed by ring-1,2-phenylacetyl-CoA epoxidase subunit PaaA: paaA (N0Q91_25735); ring-1,2-phenylacetyl-CoA epoxidase subunit PaaB: paaB (N0Q91_25730); ring-1,2-phenylacetyl-CoA epoxidase subunit PaaC: paaC (N0Q91_25725); ring-1,2-phenylacetyl-CoA epoxidase subunit PaaD: paaJ (N0Q91_25720); ring-1,2-phenylacetyl-CoA epoxidase subunit PaaE: paaK (N0Q91_25715).
* 2-(1,2-Epoxy-1,2-dihydrophenyl)acetyl-CoA <=> 2-Oxepin-2(3H)-ylideneacetyl-CoA (R09837, EC 5.3.3.18). Catalysed by 2-(1,2-epoxy-1,2-dihydrophenyl)acetyl-CoA isomerase: paaG (N0Q91_25700).
* 3-Oxo-5,6-dehydrosuberyl-CoA <=> 5-Carboxy-2-pentenoyl-CoA. 3-Oxo-5,6-dehydrosuberyl-CoA + CoA <=> 5-Carboxy-2-pentenoyl-CoA + Acetyl-CoA (R09839, EC 2.3.1.223). Catalysed by 2-(1,2-epoxy-1,2-dihydrophenyl)acetyl-CoA isomerase: paaG.
* 5-Carboxy-2-pentenoyl-CoA <=> (3S)-3-Hydroxyadipyl-CoA. 5-Carboxy-2-pentenoyl-CoA + H2O <=> (3S)-3-Hydroxyadipyl-CoA (R06942, EC 4.2.1.17). Catalysed by enoyl-CoA hydratase: N0Q91_16100.
* 3-Oxoadipyl-CoA <=> Succinyl-CoA. Succinyl-CoA + Acetyl-CoA <=> CoA + 3-Oxoadipyl-CoA (R00829, EC 2.3.1.174). Catalysed by 3-oxoadipyl-CoA thiolase: pcaF (N0Q91_25320).
* Acetyl phosphate <=> Acetyl-CoA. Acetyl-CoA + Orthophosphate <=> CoA + Acetyl phosphate (R00230, EC 2.3.1.8). Catalysed by phosphate acetyltransferase: pta (N0Q91_30485).
* 10-Formyltetrahydrofolate <=> 5,10-Methenyltetrahydrofolate. 5,10-Methenyltetrahydrofolate + H2O <=> 10-Formyltetrahydrofolate + H+ (R01655, EC 3.5.4.9). Catalysed by methylenetetrahydrofolate dehydrogenase (NADP+) / methenyltetrahydrofolate cyclohydrolase: folD (N0Q91_14550).
* 5,10-Methenyltetrahydrofolate <=> 5,10-Methylenetetrahydrofolate. 5,10-Methylenetetrahydrofolate + NADP+ <=> 5,10-Methenyltetrahydrofolate + NADPH (R01220, EC 1.5.1.5). Catalysed by methylenetetrahydrofolate dehydrogenase (NADP+) / methenyltetrahydrofolate cyclohydrolase: folD.
* (2R)-3-Sulfolactate <=> 3-Sulfopyruvate. (2R)-3-Sulfolactate + NAD+ <=> 3-Sulfopyruvate + NADH + H+ (R07136, EC 1.1.1.37). Catalysed by malate dehydrogenase: mdh.
* D-Galactonate <=> 2-Dehydro-3-deoxy-D-galactonate. D-Galactonate <=> 2-Dehydro-3-deoxy-D-galactonate + H2O (R03033, EC 4.2.1.6). Catalysed by galactonate dehydratase: dgoD (N0Q91_28325).
* L-Aspartate <=> 4-Phospho-L-aspartate. ATP + L-Aspartate <=> ADP + 4-Phospho-L-aspartate (R00480, EC 2.7.2.4). Catalysed by aspartate kinase: N0Q91_04595.
* D-Galacturonate <=> D-Tagaturonate (R01983, EC 5.3.1.12). Catalysed by glucuronate isomerase: uxaC (N0Q91_30715).
* 3-Oxopropanoate <=> Acetyl-CoA. 3-Oxopropanoate + CoA + NAD+ <=> Acetyl-CoA + CO2 + NADH + H+ (R00705, EC 1.2.1.18, 1.2.1.27). Catalysed by malonate-semialdehyde dehydrogenase (acetylating) / methylmalonate-semialdehyde dehydrogenase: N0Q91_14345.
* 3-Oxopropanoate <=> Acetyl-CoA. 3-Oxopropanoate + CoA + NADP+ <=> Acetyl-CoA + CO2 + NADPH + H+ (R00706, EC 1.2.1.18). Catalysed by malonate-semialdehyde dehydrogenase (acetylating) / methylmalonate-semialdehyde dehydrogenase: N0Q91_14345.
* 6-Phospho-D-gluconate <=> 2-Dehydro-3-deoxy-6-phospho-D-gluconate. 6-Phospho-D-gluconate <=> 2-Dehydro-3-deoxy-6-phospho-D-gluconate + H2O (R02036, EC 4.2.1.12). Catalysed by phosphogluconate dehydratase: edd (N0Q91_14510).
* Sulfate <=> Adenylyl sulfate. ATP + Sulfate <=> Diphosphate + Adenylyl sulfate (R00529, EC 2.7.7.4). Catalysed by bifunctional enzyme CysN/CysC: nodQ (N0Q91_00430); sulfate adenylyltransferase subunit 1: cysN (N0Q91_13190); sulfate adenylyltransferase subunit 2: cysD (N0Q91_00435), cysD (N0Q91_13185), cysD (N0Q91_29340).
* Adenylyl sulfate <=> 3'-Phosphoadenylyl sulfate. ATP + Adenylyl sulfate <=> ADP + 3'-Phosphoadenylyl sulfate (R00509, EC 2.7.1.25). Catalysed by bifunctional enzyme CysN/CysC: nodQ.
* 2-Oxo-2,3-dihydrofuran-5-acetate <=> 3-Oxoadipate. 2-Oxo-2,3-dihydrofuran-5-acetate + H2O <=> 3-Oxoadipate (R02991, EC 3.1.1.24). Catalysed by 3-oxoadipate enol-lactonase: pcaD (N0Q91_25270).
* Acetaldehyde <=> Acetate. Acetaldehyde + NADP+ + H2O <=> Acetate + NADPH + H+ (R00711, EC 1.2.1.-). Catalysed by aldehyde dehydrogenase: N0Q91_05655.
* Acetylene <=> Ethylene. Acetylene + Reduced ferredoxin + 2 H+ + ATP + H2O <=> Ethylene + Oxidized ferredoxin + ADP + Orthophosphate (R05496, EC 1.18.6.1). Catalysed by nitrogenase molybdenum-iron protein alpha chain: nifD (N0Q91_00140); nitrogenase iron protein NifH: nifH (N0Q91_00145).
* Glycolate <=> Glyoxylate. Glycolate + Oxygen <=> Glyoxylate + Hydrogen peroxide (R00475, EC 1.1.3.15). Catalysed by glycolate dehydrogenase FAD-binding subunit: glcE (N0Q91_14000).
* Glycolate <=> Glyoxylate. Glycolate + Acceptor <=> Glyoxylate + Reduced acceptor (R00476, EC 1.1.99.14). Catalysed by glycolate dehydrogenase FAD-binding subunit: glcE.
* Pyruvate <=> Phosphoenolpyruvate. ATP + Pyruvate <=> ADP + Phosphoenolpyruvate (R00200, EC 2.7.1.40). Catalysed by pyruvate kinase: pyk (N0Q91_03705).
* Phosphonoacetate <=> Acetate. Phosphonoacetate + H2O <=> Acetate + Orthophosphate (R00318, EC 3.11.1.2). Catalysed by phosphonoacetate hydrolase: phnA (N0Q91_30430).
* Pyruvate <=> Acetyl-CoA. Pyruvate + CoA + NAD+ <=> Acetyl-CoA + CO2 + NADH + H+ (R00209, EC 1.2.1.104). Catalysed by pyruvate dehydrogenase E1 component subunit alpha: pdhA (N0Q91_10535); dihydrolipoyl dehydrogenase: lpdA (N0Q91_02925), lpdA (N0Q91_10510), lpdA (N0Q91_19215); pyruvate dehydrogenase E2 component (dihydrolipoyllysine-residue acetyltransferase): N0Q91_10525.
* Pyruvate + Succinate semialdehyde <=> 2,4-Dihydroxyhept-2-enedioate. Succinate semialdehyde + Pyruvate <=> 2,4-Dihydroxyhept-2-enedioate (R01647, EC 4.1.2.52). Catalysed by 4-hydroxy-2-oxoheptanedioate aldolase: hpaI (N0Q91_17840), hpaI (N0Q91_18355).
* L-Glutamate <=> L-Glutamine. 2 L-Glutamate + NADP+ <=> L-Glutamine + 2-Oxoglutarate + NADPH + H+ (R00114, EC 1.4.1.13). Catalysed by glutamate synthase (NADPH) large chain: gltB; glutamate synthase (NADPH) small chain: N0Q91_03540.
* 2-Oxoglutarate <=> Succinyl-CoA. 2-Oxoglutarate + CoA + NAD+ <=> Succinyl-CoA + CO2 + NADH + H+ (R08549, EC 1.2.1.105). Catalysed by dihydrolipoyl dehydrogenase: lpdA; 2-oxoglutarate dehydrogenase E2 component (dihydrolipoamide succinyltransferase): odhB (N0Q91_19195).
* L-Glutamate <=> L-Glutamyl-tRNA(Glu). tRNA(Glu) + L-Glutamate + ATP <=> L-Glutamyl-tRNA(Glu) + Diphosphate + AMP (R05578, EC 6.1.1.17). Catalysed by glutamyl-tRNA synthetase: gltX (N0Q91_03095).
* 5-Aminolevulinate <=> Porphobilinogen. 2 5-Aminolevulinate <=> Porphobilinogen + 2 H2O (R00036, EC 4.2.1.24). Catalysed by porphobilinogen synthase: hemB (N0Q91_11925).
* Porphobilinogen <=> Hydroxymethylbilane. 4 Porphobilinogen + H2O <=> Hydroxymethylbilane + 4 Ammonia (R00084, EC 2.5.1.61). Catalysed by hydroxymethylbilane synthase: hemC (N0Q91_19055).
* Uroporphyrinogen III <=> Precorrin 2. 2 S-Adenosyl-L-methionine + Uroporphyrinogen III <=> 2 S-Adenosyl-L-homocysteine + Precorrin 2 (R03194, EC 2.1.1.107). Catalysed by uroporphyrin-III C-methyltransferase: cobA (N0Q91_07775).
* Isocitrate <=> Glyoxylate. Isocitrate <=> Succinate + Glyoxylate (R00479, EC 4.1.3.1). Catalysed by isocitrate/methylisocitrate lyase: aceA (N0Q91_14430).
* D-Lysine <=> 6-Amino-2-oxohexanoate. D-Lysine + 2-Oxo acid <=> 6-Amino-2-oxohexanoate + D-Amino acid (R02851, EC 2.6.1.21). Catalysed by D-alanine transaminase: N0Q91_21315.
* L-Serine <=> O-Acetyl-L-serine. L-Serine + Acetyl-CoA <=> O-Acetyl-L-serine + CoA (R00586, EC 2.3.1.30). Catalysed by serine O-acetyltransferase: cysE (N0Q91_10345).
* alpha-D-Glucose 6-phosphate <=> beta-D-Fructose 6-phosphate (R02740, EC 5.3.1.9). Catalysed by glucose-6-phosphate isomerase: pgi.
* Homogentisate <=> 4-Maleylacetoacetate. Homogentisate + Oxygen <=> 4-Maleylacetoacetate (R02519, EC 1.13.11.5). Catalysed by homogentisate 1,2-dioxygenase: hmgA (N0Q91_02905).
* 4-Maleylacetoacetate <=> 4-Fumarylacetoacetate (R03181, EC 5.2.1.2). Catalysed by maleylacetoacetate isomerase: maiA (N0Q91_02915).
* 3,4-Dihydroxybenzoate <=> 3-Carboxy-cis,cis-muconate. 3,4-Dihydroxybenzoate + Oxygen <=> 3-Carboxy-cis,cis-muconate (R01631, EC 1.13.11.3). Catalysed by protocatechuate 3,4-dioxygenase, alpha subunit: pcaG (N0Q91_25255); protocatechuate 3,4-dioxygenase, beta subunit: pcaH (N0Q91_25260).
* 4-Hydroxybenzoate <=> 3,4-Dihydroxybenzoate. 4-Hydroxybenzoate + Oxygen + NADPH + H+ <=> 3,4-Dihydroxybenzoate + NADP+ + H2O (R01298, EC 1.14.13.2). Catalysed by p-hydroxybenzoate 3-monooxygenase: pobA (N0Q91_25290).
* Formaldehyde <=> S-(Hydroxymethyl)glutathione. Glutathione + Formaldehyde <=> S-(Hydroxymethyl)glutathione (R06982, EC 4.4.1.22). Catalysed by S-(hydroxymethyl)glutathione synthase: gfa (N0Q91_26765).
* S-Formylglutathione <=> Formate. S-Formylglutathione + H2O <=> Formate + Glutathione (R00527, EC 3.1.2.12). Catalysed by S-formylglutathione hydrolase: fghA (N0Q91_10810), fghA (N0Q91_26690).
* 2-Dehydro-3-deoxy-D-gluconate <=> (4S)-4,6-Dihydroxy-2,5-dioxohexanoate. 2-Dehydro-3-deoxy-D-gluconate + NAD+ <=> (4S)-4,6-Dihydroxy-2,5-dioxohexanoate + NADH + H+ (R01542, EC 1.1.1.127). Catalysed by 2-dehydro-3-deoxy-D-gluconate 5-dehydrogenase: kduD (N0Q91_30745).
* 5-Hydroxyectoine <=> (2S,3S)-2-Acetamido-3-hydroxy-4-aminobutyrate. 5-Hydroxyectoine + H2O <=> (2S,3S)-2-Acetamido-3-hydroxy-4-aminobutyrate (R13638, EC 3.5.4.44). Catalysed by ectoine hydrolase: doeA.
* (2S,3S)-2-Acetamido-3-hydroxy-4-aminobutyrate <=> 4-Amino-L-allothreonine. (2S,3S)-2-Acetamido-3-hydroxy-4-aminobutyrate + H2O <=> 4-Amino-L-allothreonine + Acetate (R13639, EC 3.5.1.125). Catalysed by N2-acetyl-L-2,4-diaminobutanoate deacetylase: doeB.
* 5-Hydroxyisourate <=> 5-Hydroxy-2-oxo-4-ureido-2,5-dihydro-1H-imidazole-5-carboxylate. 5-Hydroxyisourate + H2O <=> 5-Hydroxy-2-oxo-4-ureido-2,5-dihydro-1H-imidazole-5-carboxylate (R06601, EC 3.5.2.17). Catalysed by 5-hydroxyisourate hydrolase: uraH (N0Q91_23770), uraH (N0Q91_29710).
* (S)-Allantoin <=> Allantoate. (S)-Allantoin + H2O <=> Allantoate (R02425, EC 3.5.2.5). Catalysed by allantoinase: puuE (N0Q91_23785), puuE (N0Q91_29705).
* Allantoate <=> (S)-Ureidoglycolate + Urea. Allantoate + H2O <=> (S)-Ureidoglycolate + Urea (R02422, EC 3.5.3.4). Catalysed by allantoicase: alc (N0Q91_29700).
* Urea <=> HCO3- + Ammonia. Urea + 2 H2O <=> HCO3- + 2 Ammonia (R13420, EC 3.5.1.5). Catalysed by urease subunit alpha: ureC (N0Q91_05105).
* Ammonia <=> L-Glutamine. ATP + L-Glutamate + Ammonia <=> ADP + Orthophosphate + L-Glutamine (R00253, EC 6.3.1.2). Catalysed by glutamine synthetase: N0Q91_06440.
* Acrylamide <=> Acrylonitrile. Acrylamide <=> Acrylonitrile + H2O (R05379, EC 4.2.1.84). Catalysed by nitrile hydratase subunit alpha: nthA (N0Q91_06980); nitrile hydratase subunit beta: nthB (N0Q91_06985).
* 3'-Phosphoadenylyl sulfate <=> Adenylyl sulfate. 3'-Phosphoadenylyl sulfate + H2O <=> Adenylyl sulfate + Orthophosphate (R00508, EC 3.1.3.7). Catalysed by 3'(2'), 5'-bisphosphate nucleotidase: cysQ (N0Q91_05010), cysQ (N0Q91_29350).
* O-Succinyl-L-homoserine + Hydrogen sulfide <=> L-Homocysteine + Succinate (R01288, EC 2.5.1.48, 2.5.1.-). Catalysed by cystathionine gamma-synthase: metB (N0Q91_17510); O-succinylhomoserine sulfhydrylase: N0Q91_15350.
* Nitrogen <=> Ammonia. 16 ATP + Nitrogen + 8 Reduced ferredoxin + 8 H+ + 16 H2O <=> 16 Orthophosphate + 16 ADP + 8 Oxidized ferredoxin + 2 Ammonia + Hydrogen (R05185, EC 1.18.6.1). Catalysed by nitrogenase molybdenum-iron protein alpha chain: nifD; nitrogenase iron protein NifH: nifH.
* UDP-glucose <=> UDP-glucuronate. UDP-glucose + H2O + 2 NAD+ <=> UDP-glucuronate + 2 NADH + 2 H+ (R00286, EC 1.1.1.22). Catalysed by UDPglucose 6-dehydrogenase: rkpK (N0Q91_12515).
* O-Phospho-L-serine <=> L-Serine. O-Phospho-L-serine + H2O <=> L-Serine + Orthophosphate (R00582, EC 3.1.3.3). Catalysed by phosphoserine phosphatase: serB (N0Q91_06920).
* myo-Inositol <=> 2,4,6/3,5-Pentahydroxycyclohexanone. myo-Inositol + NAD+ <=> 2,4,6/3,5-Pentahydroxycyclohexanone + NADH + H+ (R01183, EC 1.1.1.18). Catalysed by myo-inositol 2-dehydrogenase / D-chiro-inositol 1-dehydrogenase: iolG (N0Q91_23910).
* 2-Deoxy-5-keto-D-gluconic acid <=> 2-Deoxy-5-keto-D-gluconic acid 6-phosphate. 2-Deoxy-5-keto-D-gluconic acid + ATP <=> 2-Deoxy-5-keto-D-gluconic acid 6-phosphate + ADP (R05661, EC 2.7.1.92). Catalysed by 5-dehydro-2-deoxygluconokinase: iolC (N0Q91_16160).
* D-Glucuronate <=> D-Fructuronate (R01482, EC 5.3.1.12). Catalysed by glucuronate isomerase: uxaC.
* Pyridoxamine <=> Pyridoxal. Pyridoxamine + H2O + Oxygen <=> Pyridoxal + Ammonia + Hydrogen peroxide (R01710, EC 1.4.3.5). Catalysed by pyridoxamine 5'-phosphate oxidase: pdxH (N0Q91_13440).
* Pyridoxine <=> Pyridoxal. Pyridoxine + Oxygen <=> Pyridoxal + Hydrogen peroxide (R01711, EC 1.4.3.5). Catalysed by pyridoxamine 5'-phosphate oxidase: pdxH.
* O-Phospho-L-homoserine <=> L-Threonine. O-Phospho-L-homoserine + H2O <=> L-Threonine + Orthophosphate (R01466, EC 4.2.3.1). Catalysed by threonine synthase: thrC (N0Q91_13305).
* L-Rhamnose <=> L-Rhamnulose (R02437, EC 5.3.1.14). Catalysed by L-rhamnose isomerase / sugar isomerase: rhaI (N0Q91_14880).
* LL-2,6-Diaminoheptanedioate <=> meso-2,6-Diaminoheptanedioate (R02735, EC 5.1.1.7). Catalysed by diaminopimelate epimerase: dapF (N0Q91_18455).
* D-Allose 6-phosphate <=> D-Allulose 6-phosphate (R09030, EC 5.3.1.6). Catalysed by ribose 5-phosphate isomerase B: rpiB.
* (2E)-5-Methylhexa-2,4-dienoyl-CoA <=> 3-Hydroxy-5-methylhex-4-enoyl-CoA. (2E)-5-Methylhexa-2,4-dienoyl-CoA + H2O <=> 3-Hydroxy-5-methylhex-4-enoyl-CoA (R08093, EC 4.2.1.17). Catalysed by enoyl-CoA hydratase: N0Q91_16100.
* 2,3,4,5-Tetrahydrodipicolinate <=> (2S,4S)-4-Hydroxy-2,3,4,5-tetrahydrodipicolinate. 2,3,4,5-Tetrahydrodipicolinate + NAD+ + H2O <=> (2S,4S)-4-Hydroxy-2,3,4,5-tetrahydrodipicolinate + NADH + H+ (R04198, EC 1.17.1.8). Catalysed by 4-hydroxy-tetrahydrodipicolinate reductase: dapB (N0Q91_17125).
* 2,3,4,5-Tetrahydrodipicolinate <=> (2S,4S)-4-Hydroxy-2,3,4,5-tetrahydrodipicolinate. 2,3,4,5-Tetrahydrodipicolinate + NADP+ + H2O <=> (2S,4S)-4-Hydroxy-2,3,4,5-tetrahydrodipicolinate + NADPH + H+ (R04199, EC 1.17.1.8). Catalysed by 4-hydroxy-tetrahydrodipicolinate reductase: dapB.
* 2,3,4,5-Tetrahydrodipicolinate <=> N-Succinyl-2-L-amino-6-oxoheptanedioate. Succinyl-CoA + 2,3,4,5-Tetrahydrodipicolinate + H2O <=> CoA + N-Succinyl-2-L-amino-6-oxoheptanedioate (R04365, EC 2.3.1.117). Catalysed by 2,3,4,5-tetrahydropyridine-2,6-dicarboxylate N-succinyltransferase: dapD (N0Q91_15770).
* Chloroacetic acid <=> Glycolate. Chloroacetic acid + H2O <=> Glycolate + Hydrochloric acid (R05287, EC 3.8.1.2). Catalysed by 2-haloacid dehalogenase: N0Q91_13060.
* Phenylpropanoate <=> cis-3-(Carboxy-ethyl)-3,5-cyclo-hexadiene-1,2-diol. Phenylpropanoate + Oxygen + NADH + H+ <=> cis-3-(Carboxy-ethyl)-3,5-cyclo-hexadiene-1,2-diol + NAD+ (R06782, EC 1.14.12.19). Catalysed by 3-phenylpropionate/trans-cinnamate dioxygenase ferredoxin reductase component: N0Q91_13940.
* Lactoyl-CoA <=> (S)-Lactate. Lactoyl-CoA + Acetate <=> (S)-Lactate + Acetyl-CoA (R05508, EC 2.8.3.1). Catalysed by propionate CoA-transferase: N0Q91_18085.
* Phenylacetonitrile <=> 2-Phenylacetamide. Phenylacetonitrile + H2O <=> 2-Phenylacetamide (R07854, EC 4.2.1.84). Catalysed by nitrile hydratase subunit alpha: nthA; nitrile hydratase subunit beta: nthB.
* Bromoxynil <=> 3,5-Dibromo-4-hydroxybenzamide. Bromoxynil + H2O <=> 3,5-Dibromo-4-hydroxybenzamide (R07780, EC 4.2.1.84). Catalysed by nitrile hydratase subunit alpha: nthA; nitrile hydratase subunit beta: nthB.
* Benzonitrile <=> Benzamide. Benzonitrile + H2O <=> Benzamide (R05596, EC 4.2.1.84). Catalysed by nitrile hydratase subunit alpha: nthA; nitrile hydratase subunit beta: nthB.
* 1D-chiro-Inositol <=> 1-Keto-D-chiro-inositol. 1D-chiro-Inositol + NAD+ <=> 1-Keto-D-chiro-inositol + NADH + H+ (R09951, EC 1.1.1.369). Catalysed by myo-inositol 2-dehydrogenase / D-chiro-inositol 1-dehydrogenase: iolG.

This pathway is Microbial metabolism in diverse environments - Sinorhizobium prairiense.
KEGG pathway spre01120
Class: Pathway map

[Modules complete in this genome]
* Pentose phosphate pathway, oxidative phase, glucose-6P => ribulose-5P (M00006)
* Pentose phosphate pathway, non-oxidative phase, fructose-6P => ribose-5P (M00007)
* Entner-Doudoroff pathway, glucose-6P => glyceraldehyde-3P + pyruvate (M00008)
* Assimilatory nitrate reduction, nitrate => ammonia (M00531)
* Phosphate acetyltransferase-acetate kinase pathway, acetyl-CoA => acetate (M00579)
